One subsystem of AGORA2 Escherichia coli KTE36, a genome-scale metabolic model of Escherichia coli KTE36, version 2.01: 8 reactions and 8 genes.

1. CMP-N-acetylneuraminate:alpha-N-acetylneuraminyl-2,3-beta-D-galactoside alpha-2,8-N-acetylneuraminyltransferase
   CMP-N-acetyl-beta-neuraminate(2-) + alpha-N-acetylneuraminosyl-(2->3)-beta-D-galactosyl-(1->4)-beta-D-glucosylceramide(1-) ⇌ CMP + GD3 + H+  (cytosol)
   Genes: WG3_RS15770

2. CMP-N-acetylneuraminate:alpha-N-acetylneuraminyl-2,3-beta-D-galactoside alpha-2,8-N-acetylneuraminyltransferase
   alpha-N-Acetylneuraminyl-2,3-beta-D-galactosyl-R + CMP-N-acetyl-beta-neuraminate(2-) ⇌ alpha-N-Acetylneuraminyl-2,8-alpha-N-acetylneuraminyl-2,3-beta-D- galactosyl-R + CMP + H+  (cytosol)
   Genes: WG3_RS15770

3. Acylneuraminyl hydrolase
   N-acetylneuraminate + GT1b ⇌ GQ1 + H2O  (cytosol)
   Genes: WP_000871499.1

4. Acylneuraminyl hydrolase
   N-acetylneuraminate + D-galactosyl-N-acylsphingosine + H+ ⇌ N-Acetylneuraminyl-Galactosylceramide + H2O  (cytosol)
   Genes: WP_000871499.1

5. beta-L-galactose-1-phosphate phosphohydrolase
   D-galactopyranose 1-phosphate + H2O ⇌ L-Galactose + phosphate  (cytosol)
   Genes: WP_001298457.1

6. Dolichyl-beta-D-mannosyl-phosphate dolichylphosphohydrolase
   Dolichyl phosphate D-mannose, human liver homolog + 10 H2O ⇌ dolichyl phosphate(2-) + 10 H+ + 10 D-Mannose  (cytosol)
   Genes: WP_001329855.1

7. D-Galactosyl-N-acetyl-D-galactosaminyl-(N-acetylneuraminyl)-D- galactosyl-D-glucosylceramide galactohydrolase
   ganglioside GM1 + H2O ⇌ N-Acetyl-D-galactosaminyl-1,4-beta-N-acetylneuraminyl-2,3-alpha-D- galactosyl-1,4-beta-D-glucosylceramide + D-Galactose  (cytosol)
   Genes: WG3_RS16110 or WP_016235505.1

8. UDP-alpha-D-galactose:D-galactosyl-(1->4)-beta-D-glucosyl-R 3-beta-galactosyltransferase
   D-Galactosyl-1,4-beta-D-glucosyl-R + UDP-D-galactose(2-) ⇌ D-Galactosyl-1,3-beta-D-galactosyl-1,4-beta-D-glucosyl-R + H+ + UDP  (cytosol)
   Genes: WP_000139684.1 or WG3_RS22520

Genes: WG3_RS15770, WP_000871499.1, WP_001298457.1, WP_001329855.1, WG3_RS16110, WP_016235505.1, WP_000139684.1, WG3_RS22520

Subsystem: N-glycan degradation